One subsystem of Path2Models BMID000000140473, a genome-scale metabolic model of Alicycliphilus denitrificans (strain JCM 14587 / BC): 5 reactions and 10 genes.
The model assigns no subsystems; reactions are grouped by the KEGG pathway of their KEGG reaction, so a group may be only a fragment of its pathway. Arrows are two-way because the pipeline did not curate directions.

1. alpha-Pinene dehydrogenase, EC 1.14.-.-
   H2O + Myrtenol + an oxidized electron acceptor <=> AH2 + dioxygen + alpha-pinene  (intracellular)
   Genes: Alide_3136
   KEGG R06401

2. alpha-Pinene monooxygenase, EC 1.14.-.-
   H2O + pinocarveol <=> 2 H(+) + dioxygen + alpha-pinene + 2 e(-)  (intracellular)
   Genes: Alide_3136
   KEGG R06404

3. Aldehyde:NAD+ oxidoreductase, EC 1.2.1.3
   H2O + perillyl aldehyde + NAD(+) <=> 2 H(+) + NADH(2-) + perillate  (intracellular)
   Genes: Alide_1746 or Alide_2573 or Alide_2913 or Alide_3119 or Alide_4113 or Alide_4220
   KEGG R06366

4. trans-2-Methyl-5-isopropylhexa-2,5-dienoyl-CoA hydro-lyase, EC 4.2.1.17
   3-Hydroxy-2,6-dimethyl-5-methylene-heptanoyl-CoA <=> trans-2-Methyl-5-isopropylhexa-2,5-dienoyl-CoA + H2O  (intracellular)
   Genes: Alide_0027 or Alide_2911 or Alide_3652
   KEGG R06412

5. cis-2-Methyl-5-isopropylhexa-2,5-dienoyl-CoA hydro-lyase, EC 4.2.1.17
   3-Hydroxy-2,6-dimethyl-5-methylene-heptanoyl-CoA <=> cis-2-Methyl-5-isopropylhexa-2,5-dienoyl-CoA + H2O  (intracellular)
   Genes: Alide_0027 or Alide_2911 or Alide_3652
   KEGG R06411

Subsystem: Limonene and pinene degradation